One subsystem of blankName (kaist-sbml/BtaSBML2964), a genome-scale metabolic model of Homo sapiens: 75 reactions and 48 genes.

- H+ + linolenoyl-CoA + NADPH + O2 -> (6Z,9Z,12Z,15Z)-octadecatetraenoyl-CoA + 2 H2O + NADP+ in the cytosol. MAR02472 (EC 1.14.19.-), encoded by FADS2 or FADS1 or FADS3.
- (6Z,9Z,12Z,15Z)-octadecatetraenoyl-CoA + H+ + malonyl-CoA -> 3-keto-eicosa-8,11,14,17-all-cis-tetraenoyl-CoA + CO2 + CoA in the cytosol. MAR02475 (EC 2.3.1.199), encoded by ELOVL5 or ELOVL1 or ELOVL4 or ELOVL3 or ELOVL7 or ELOVL6 or ELOVL2. PMID 10970790, 10970790.
- 3-keto-eicosa-8,11,14,17-all-cis-tetraenoyl-CoA + H+ + NADPH -> 3(S)-hydroxy-all-cis-8,11,14,17-eicosatetraenoyl-CoA + NADP+ in the cytosol. MAR02478 (EC 1.1.1.330), encoded by HSD17B12. PMID 10970790, 10970790.
- 3(S)-hydroxy-all-cis-8,11,14,17-eicosatetraenoyl-CoA -> eicosa-(2E,8Z,11Z,14Z,17Z)-pentaenoyl-CoA + H2O in the cytosol. MAR02480 (EC 4.2.1.134), encoded by HACD3 or HIGD2A or HACD1 or HACD4 or HACD2. PMID 10970790, 10970790.
- eicosa-(2E,8Z,11Z,14Z,17Z)-pentaenoyl-CoA + H+ + NADPH -> (8Z,11Z,14Z,17Z)-eicosatetraenoyl-CoA + NADP+ in the cytosol. MAR02482 (EC 1.3.1.93), encoded by TECR or TECRL. PMID 10970790, 10970790.
- (8Z,11Z,14Z,17Z)-eicosatetraenoyl-CoA + H+ + NADPH + O2 -> (5Z,8Z,11Z,14Z,17Z)-eicosapentaenoyl-CoA + 2 H2O + NADP+ in the cytosol. MAR02484 (EC 1.14.19.-), encoded by FADS2 or FADS1 or FADS3.
- (5Z,8Z,11Z,14Z,17Z)-eicosapentaenoyl-CoA + H+ + malonyl-CoA -> 3-oxo-docosa-7,10,13,16,19-all-cis-pentaenoyl-CoA + CO2 + CoA in the cytosol. MAR02486 (EC 2.3.1.199), encoded by ELOVL5 or ELOVL1 or ELOVL4 or ELOVL3 or ELOVL7 or ELOVL6 or ELOVL2. PMID 10970790, 10970790.
- 3-oxo-docosa-7,10,13,16,19-all-cis-pentaenoyl-CoA + H+ + NADPH -> 3(S)-hydroxy-docosa-7,10,13,16,19-all-cis-pentaenoyl-CoA + NADP+ in the cytosol. MAR02489 (EC 1.1.1.330), encoded by HSD17B12. PMID 10970790, 10970790.
- 3(S)-hydroxy-docosa-7,10,13,16,19-all-cis-pentaenoyl-CoA -> 2-trans-7,10,13,16,19-all-cis-docosahexaenoyl-CoA + H2O in the cytosol. MAR02491 (EC 4.2.1.134), encoded by HACD3 or HIGD2A or HACD1 or HACD4 or HACD2. PMID 10970790, 10970790.
- 2-trans-7,10,13,16,19-all-cis-docosahexaenoyl-CoA + H+ + NADPH -> (7Z,10Z,13Z,16Z,19Z)-docosapentaenoyl-CoA + NADP+ in the cytosol. MAR02493 (EC 1.3.1.93), encoded by TECR or TECRL. PMID 10970790, 10970790.
- (7Z,10Z,13Z,16Z,19Z)-docosapentaenoyl-CoA + H+ + NADPH + O2 -> (4Z,7Z,10Z,13Z,16Z,19Z)-docosahexaenoyl-CoA + 2 H2O + NADP+ in the cytosol. MAR02495, no gene assigned.
- (7Z,10Z,13Z,16Z,19Z)-docosapentaenoyl-CoA + H+ + malonyl-CoA -> 3-oxo-tetracosa-9,12,15,18,21-all-cis-pentaenoyl-CoA + CO2 + CoA in the cytosol. MAR02497 (EC 2.3.1.199), encoded by ELOVL5 or ELOVL1 or ELOVL4 or ELOVL3 or ELOVL7 or ELOVL6 or ELOVL2. PMID 10970790, 10970790.
- 3-oxo-tetracosa-9,12,15,18,21-all-cis-pentaenoyl-CoA + H+ + NADPH -> 3(S)-hydroxy-tetracosa-9,12,15,18,21-all-cis-pentaenoyl-CoA + NADP+ in the cytosol. MAR02499 (EC 1.1.1.330), encoded by HSD17B12. PMID 10970790, 10970790.
- 3(S)-hydroxy-tetracosa-9,12,15,18,21-all-cis-pentaenoyl-CoA -> 2-trans-9,12,15,18,21-all-cis-tetracosahexaenoyl-CoA + H2O in the cytosol. MAR02501 (EC 4.2.1.134), encoded by HACD3 or HIGD2A or HACD1 or HACD4 or HACD2. PMID 10970790, 10970790.
- 2-trans-9,12,15,18,21-all-cis-tetracosahexaenoyl-CoA + H+ + NADPH -> (9Z,12Z,15Z,18Z,21Z)-tetracosapentaenoyl-CoA + NADP+ in the cytosol. MAR02503 (EC 1.3.1.93), encoded by TECR or TECRL. PMID 10970790, 10970790.
- (9Z,12Z,15Z,18Z,21Z)-tetracosapentaenoyl-CoA + H+ + NADH + O2 -> (6Z,9Z,12Z,15Z,18Z,21Z)-tetracosahexaenoyl-CoA + 2 H2O + NAD+ in the cytosol. MAR02505 (EC 1.14.19.3), encoded by FADS2 or FADS1 or FADS3.
- (8Z,11Z,14Z,17Z)-eicosatetraenoyl-CoA + H+ + malonyl-CoA -> 3-oxo-docosa-10,13,16,19-all-cis-tetraenoyl-CoA + CO2 + CoA in the cytosol. MAR02515 (EC 2.3.1.199), encoded by ELOVL5 or ELOVL1 or ELOVL4 or ELOVL3 or ELOVL7 or ELOVL6 or ELOVL2. PMID 10970790, 10970790.
- 3-oxo-docosa-10,13,16,19-all-cis-tetraenoyl-CoA + H+ + NADPH -> 3(S)-hydroxy-docosa-10,13,16,19-all-cis-tetraenoyl-CoA + NADP+ in the cytosol. MAR02516 (EC 1.1.1.330), encoded by HSD17B12. PMID 10970790, 10970790.
- 3(S)-hydroxy-docosa-10,13,16,19-all-cis-tetraenoyl-CoA -> H2O + trans,cis,cis,cis,cis-2,10,13,16,19-docosapentaenoyl-CoA in the cytosol. MAR02518 (EC 4.2.1.134), encoded by HACD3 or HIGD2A or HACD1 or HACD4 or HACD2. PMID 10970790, 10970790.
- H+ + NADPH + trans,cis,cis,cis,cis-2,10,13,16,19-docosapentaenoyl-CoA -> 10,13,16,19-docosatetraenoyl-CoA + NADP+ in the cytosol. MAR02520 (EC 1.3.1.93), encoded by TECR or TECRL. PMID 10970790, 10970790.
- 10,13,16,19-docosatetraenoyl-CoA + H+ + malonyl-CoA -> 3-oxo-tetracosa-12,15,18,21-all-cis-tetraenoyl-CoA + CO2 + CoA in the cytosol. MAR02522 (EC 2.3.1.199), encoded by ELOVL5 or ELOVL1 or ELOVL4 or ELOVL3 or ELOVL7 or ELOVL6 or ELOVL2. PMID 10970790, 10970790.
- 3-oxo-tetracosa-12,15,18,21-all-cis-tetraenoyl-CoA + H+ + NADPH -> 3(S)-hydroxy-tetracosa-12,15,18,21-all-cis-tetraenoyl-CoA + NADP+ in the cytosol. MAR02524 (EC 1.1.1.330), encoded by HSD17B12. PMID 10970790, 10970790.
- 3(S)-hydroxy-tetracosa-12,15,18,21-all-cis-tetraenoyl-CoA -> H2O + trans,cis,cis,cis,cis-2,12,15,18,21-tetracosapentaenoyl-CoA in the cytosol. MAR02526 (EC 4.2.1.134), encoded by HACD3 or HIGD2A or HACD1 or HACD4 or HACD2. PMID 10970790, 10970790.
- H+ + NADPH + trans,cis,cis,cis,cis-2,12,15,18,21-tetracosapentaenoyl-CoA -> 12,15,18,21-tetracosatetraenoyl-CoA + NADP+ in the cytosol. MAR02528 (EC 1.3.1.93), encoded by TECR or TECRL. PMID 10970790, 10970790.
- (6Z,9Z,12Z,15Z,18Z,21Z)-tetracosahexaenoyl-CoA + O2 -> delta2-THA-CoA + H2O2 in the peroxisome. MAR02510 (EC 1.3.3.6), encoded by ACOX3 or ACOX1. PMID 11734209, 11734209.
- delta2-THA-CoA + H2O -> 3-hydroxy-THA-CoA in the peroxisome. MAR02511 (EC 4.2.1.17), encoded by HADHA and EHHADH and ECI1 and ECI2. PMID 11734209, 11734209.
- 3-hydroxy-THA-CoA + NAD+ -> 3-keto-THA-CoA + H+ + NADH in the peroxisome. MAR02512 (EC 1.1.1.35, 1.1.1.211), encoded by ACAA1 and EHHADH and HSD17B4. PMID 11734209, 11734209.
- 3-keto-THA-CoA + CoA -> (4Z,7Z,10Z,13Z,16Z,19Z)-docosahexaenoyl-CoA + acetyl-CoA in the peroxisome. (4Z,7Z,10Z,13Z,16Z,19Z)-docosahexaenoyl-CoA:acetyl-CoA C-acyltransferase (EC 2.3.1.16), encoded by ACAA1 and MYO5B. PMID 11734209, 11734209.
- H+ + linolenoyl-CoA + malonyl-CoA -> 3-oxoeicosa-cis,cis,cis-11,14,17-trienoyl-CoA + CO2 + CoA in the cytosol. MAR02530 (EC 2.3.1.199), encoded by ELOVL5 or ELOVL1 or ELOVL4 or ELOVL3 or ELOVL7 or ELOVL6 or ELOVL2. PMID 10970790, 10970790.
- 3-oxoeicosa-cis,cis,cis-11,14,17-trienoyl-CoA + H+ + NADPH -> (3S)-hydroxy-eicosa-cis,cis,cis-11,14,17-trienoyl-CoA + NADP+ in the cytosol. MAR02533 (EC 1.1.1.330), encoded by HSD17B12. PMID 10970790, 10970790.
- (3S)-hydroxy-eicosa-cis,cis,cis-11,14,17-trienoyl-CoA -> H2O + trans,cis,cis,cis-2,11,14,17-eicosatetraenoyl-CoA in the cytosol. MAR02535 (EC 4.2.1.134), encoded by HACD3 or HIGD2A or HACD1 or HACD4 or HACD2. PMID 10970790, 10970790.
- H+ + NADPH + trans,cis,cis,cis-2,11,14,17-eicosatetraenoyl-CoA -> (11Z,14Z,17Z)-eicosatrienoyl-CoA + NADP+ in the cytosol. MAR02537 (EC 1.3.1.93), encoded by TECR or TECRL. PMID 10970790, 10970790.
- (11Z,14Z,17Z)-eicosatrienoyl-CoA + H+ + malonyl-CoA -> 3-oxo-docosa-13,16,19-all-cis-trienoyl-CoA + CO2 + CoA in the cytosol. MAR02540 (EC 2.3.1.199), encoded by ELOVL5 or ELOVL1 or ELOVL4 or ELOVL3 or ELOVL7 or ELOVL6 or ELOVL2. PMID 10970790, 10970790.
- 3-oxo-docosa-13,16,19-all-cis-trienoyl-CoA + H+ + NADPH -> 3(S)-hydroxy-docosa-13,16,19-all-cis-trienoyl-CoA + NADP+ in the cytosol. MAR02541 (EC 1.1.1.330), encoded by HSD17B12. PMID 10970790, 10970790.
- 3(S)-hydroxy-docosa-13,16,19-all-cis-trienoyl-CoA -> H2O + trans,cis,cis,cis-2,13,16,19-docosatetraenoyl-CoA in the cytosol. MAR02542 (EC 4.2.1.134), encoded by HACD3 or HIGD2A or HACD1 or HACD4 or HACD2. PMID 10970790, 10970790.
- H+ + NADPH + trans,cis,cis,cis-2,13,16,19-docosatetraenoyl-CoA -> 13,16,19-docosatrienoyl-CoA + NADP+ in the cytosol. MAR02543 (EC 1.3.1.93), encoded by TECR or TECRL. PMID 10970790, 10970790.
- EPA + O2 -> 5(S)-HpEPE in the cytosol. MAR02544 (EC 1.13.11.34), encoded by ALOX5. PMID 10617998.
- 5(S)-HEPE + H2O <-> 5(S)-HpEPE + 2 H+ in the cytosol. MAR02545, no gene assigned. PMID 6330066.
- 5(S)-HpEPE <-> H2O + leukotriene A5 in the cytosol. MAR02549, no gene assigned. PMID 8847485.
- H2O + leukotriene A5 -> 5,12-dihydroxy-(6E)-LTB5 in the cytosol. MAR02550, no gene assigned. PMID 8847485.
- H2O + leukotriene A5 <-> leukotriene B5 in the cytosol. MAR02551 (EC 3.3.2.6), encoded by LTA4H. PMID 6330066, 6096400.
- H+ + leukotriene B5 + NADPH + O2 -> 20-hydroxy-LTB5 + H2O + NADP+ in the cytosol. MAR02553 (EC 1.14.13.30), encoded by CYP4F22 or CYP4F2 or CYP4F3. PMID 8847485.
- GSH + leukotriene A5 <-> leukotriene C5 in the cytosol. MAR02552 (EC 4.4.1.20), encoded by LTC4S. PMID 6096400, 6330066.
- H2O + leukotriene C5 <-> glutamate + leukotriene D5 in the cytosol. MAR02556 (EC 2.3.2.2), encoded by GGT5 or GGT1 or GGT7 or GGT6. PMID 6096400, 6330066.
- 5(S)-HEPE + NADP+ <-> 5-oxo-EPE + H+ + NADPH in the cytosol. MAR02546 (EC 1.1.1.184), encoded by DHRS4 or CBR1 or CBR3. PMID 8847485.
- 5(S)-HEPE + NADP+ <-> 5-oxo-EPE + H+ + NADPH in the peroxisome. MAR02548 (EC 1.1.1.184), encoded by DHRS4 or CBR1 or CBR3. PMID 8847485.
- H+ + leukotriene B5 + NADPH + O2 -> 20-hydroxy-LTB5 + H2O + NADP+ in the endoplasmic reticulum. MAR02555 (EC 1.14.13.30), encoded by CYP4F22 or CYP4F2 or CYP4F3. PMID 8847485.
- EPA + O2 -> 15(R)-HpEPE in the cytosol. MAR02557 (EC 1.14.99.1), encoded by PTGS2 or PTGS1. PMID 11034610.
- 15(R)-HpEPE -> 15(S)-HpEPE in the cytosol. MAR02558, no gene assigned.
- 15(S)-HEPE + H2O <-> 15(S)-HpEPE + 2 H+ in the cytosol. MAR02559, no gene assigned. PMID 11034610.
- 15(R)-HEPE + H2O <-> 15(R)-HpEPE + 2 H+ in the cytosol. MAR02560, no gene assigned.
- 15(R)-HEPE + O2 -> 5(S),6(S)-epoxy-15(R)-HEPE + H2O in the cytosol. MAR02561 (EC 1.13.11.34), encoded by ALOX5.
- 5(S),6(S)-epoxy-15(R)-HEPE + H2O -> 15-epi-lipoxin B5 in the cytosol. MAR02562 (EC 3.3.2.9, 3.3.2.10), encoded by EPHX2 or EPHX1. PMID 11034610.
- 5(S),6(S)-epoxy-15(R)-HEPE + H2O -> 15-epi-lipoxin A5 in the cytosol. MAR02563 (EC 3.3.2.9, 3.3.2.10), encoded by EPHX2 or EPHX1. PMID 11034610.
- EPA + O2 -> 5(S)-HpEPE in the nucleus. MAR02565 (EC 1.13.11.34), encoded by ALOX5. PMID 10617998.
- EPA + O2 -> 15(R)-HpEPE in the nucleus. MAR02566 (EC 1.14.99.1), encoded by PTGS2 or PTGS1. PMID 11034610.
- 15(R)-HEPE + H2O <-> 15(R)-HpEPE + 2 H+ in the nucleus. MAR02567, no gene assigned.
- 15(R)-HEPE + O2 -> 5(S),6(S)-epoxy-15(R)-HEPE + H2O in the nucleus. MAR02568 (EC 1.13.11.34), encoded by ALOX5. PMID 11034610.
- EPA + O2 -> 15(R)-HpEPE in the endoplasmic reticulum. MAR02570 (EC 1.14.99.1), encoded by PTGS2 or PTGS1. PMID 11034610.
- 15(R)-HEPE + H2O <-> 15(R)-HpEPE + 2 H+ in the endoplasmic reticulum. MAR02571, no gene assigned.
- 15(R)-HEPE + O2 -> 5(S),6(S)-epoxy-15(R)-HEPE + H2O in the endoplasmic reticulum. MAR02572 (EC 1.13.11.34), encoded by ALOX5. PMID 11034610.
- 5(S),6(S)-epoxy-15(R)-HEPE + H2O -> 15-epi-lipoxin A5 in the endoplasmic reticulum. MAR02573 (EC 3.3.2.9, 3.3.2.10), encoded by EPHX2 or EPHX1. PMID 11034610.
- 5(S),6(S)-epoxy-15(R)-HEPE + H2O -> 15-epi-lipoxin B5 in the endoplasmic reticulum. MAR02574 (EC 3.3.2.9, 3.3.2.10), encoded by EPHX2 or EPHX1. PMID 11034610.
- EPA + O2 -> 15(R)-HpEPE in the peroxisome. MAR02576 (EC 1.14.99.1), encoded by PTGS2 or PTGS1. PMID 11034610.
- 15(R)-HEPE + H2O <-> 15(R)-HpEPE + 2 H+ in the peroxisome. MAR02577, no gene assigned.
- 15(R)-HEPE + O2 -> 5(S),6(S)-epoxy-15(R)-HEPE + H2O in the peroxisome. MAR02578 (EC 1.13.11.34), encoded by ALOX5.
- 5(S),6(S)-epoxy-15(R)-HEPE + H2O -> 15-epi-lipoxin A5 in the peroxisome. MAR02579 (EC 3.3.2.9, 3.3.2.10), encoded by EPHX2 or EPHX1. PMID 11034610.
- 5(S),6(S)-epoxy-15(R)-HEPE + H2O -> 15-epi-lipoxin B5 in the peroxisome. MAR02580 (EC 3.3.2.9, 3.3.2.10), encoded by EPHX2 or EPHX1. PMID 11034610.
- EPA + H+ + NADPH + 2 O2 -> H2O + NADP+ + PGH3 in the cytosol. MAR02581 (EC 1.14.99.1), encoded by PTGS2 or PTGS1 or TBCB.
- PGH3 <-> prostaglandin E3 in the cytosol. MAR02583 (EC 5.3.99.3), encoded by PTGES3 or PTGES2 or PTGES. PMID 12234478.
- EPA + H+ + NADPH + 2 O2 -> H2O + NADP+ + PGH3 in the nucleus. MAR02582 (EC 1.14.99.1), encoded by PTGS2 or PTGS1 or TBCB.
- PGH3 <-> prostaglandin E3 in the nucleus. MAR02584 (EC 5.3.99.3), encoded by PTGES3 or PTGES2 or PTGES. PMID 12234478.
- (18R)-HEPE + O2 -> 5,6-epoxy,(18R)-HEPE + H2O in the cytosol. MAR02586 (EC 1.13.11.34), encoded by ALOX5.
- 5,12,18R-TriHEPE <-> 5,6-epoxy,(18R)-HEPE + H2O in the cytosol. MAR02587, no gene assigned. PMID 11034610.
- (18R)-hydroxy-(5Z,8Z,11Z,14Z,16E)-eicosapentaenoic acid + O2 <-> 5,6-epoxy,(18R)-HEPE + H2O in the cytosol. MAR02588 (EC 1.13.11.34), encoded by ALOX5. PMID 11034610.

Genes: FADS2, FADS1, FADS3, ELOVL5, ELOVL1, ELOVL4, ELOVL3, ELOVL7, ELOVL6, ELOVL2, HSD17B12, HACD3, HIGD2A, HACD1, HACD4, HACD2, TECR, TECRL, ACOX3, ACOX1, HADHA, EHHADH, ECI1, ECI2, ACAA1, HSD17B4, MYO5B, ALOX5, DHRS4, CBR1, CBR3, LTA4H, LTC4S, CYP4F22, CYP4F2, CYP4F3, GGT5, GGT1, GGT7, GGT6, PTGS2, PTGS1, EPHX2, EPHX1, TBCB, PTGES3, PTGES2, PTGES

Subsystem: Omega-3 fatty acid metabolism